One subsystem of iFS670 (fjsaitua/RY-dFBA), a genome-scale metabolic model of Komagataella phaffii GS115: 61 reactions and 21 genes.

1. adenylate kinase, EC 2.7.4.3
   ATP + AMP ⇌ 2 ADP  (cytoplasm)
   Genes: PAS_chr3_0257

2. adenylate kinase, mitochondrial, EC 2.7.4.3
   ATP + AMP ⇌ 2 ADP  (mitochondrion)
   Genes: PAS_chr2-1_0111

3. adentylate kinase GTP, EC 2.7.4.10, 2.7.4.4
   AMP + GTP ⇌ ADP + GDP  (cytoplasm)
   Genes: PAS_chr3_0257

4. adentylate kinase GTP, EC 2.7.4.10, 2.7.4.4
   AMP + GTP ⇌ ADP + GDP  (mitochondrion)
   Genes: PAS_chr2-1_0111

5. adentylate kinase ITP, mitochondrial
   AMP + ITP ⇌ ADP + IDP  (mitochondrion)
   Genes: PAS_chr2-1_0111

6. adenosine kinase, EC 2.7.1.20, 2.7.1.74
   ATP + Adenosine → H+ + AMP + ADP  (cytoplasm)
   Genes: PAS_chr2-2_0162

7. AMP nucleosidase, EC 3.2.2.4
   H2O + AMP → Adenine + alpha-D-Ribose 5-phosphate  (cytoplasm)
   Genes: PAS_c121_0009

8. adenine phosphoribosyltransferase, EC 2.4.2.7, 2.4.2.8
   Adenine + 5-Phospho-alpha-D-ribose 1-diphosphate → AMP + Diphosphate  (cytoplasm)
   Genes: PAS_chr3_1138

9. purine-nucleoside phosphorylase Adenosine, EC 2.4.2.1
   Phosphate + Adenosine ⇌ Adenine + alpha-D-Ribose 1-phosphate  (cytoplasm)
   Genes: PAS_chr1-1_0132

10. purine-nucleoside phosphorylase Deoxyadenosine, EC 2.4.2.1
   Phosphate + Deoxyadenosine ⇌ Adenine + 2-Deoxy-D-ribose 1-phosphate  (cytoplasm)
   Genes: PAS_chr1-1_0132

11. purine-nucleoside phosphorylase Deoxyguanosine, EC 2.4.2.1, 2.4.2.4
   Phosphate + Deoxyguanosine ⇌ 2-Deoxy-D-ribose 1-phosphate + Guanine  (cytoplasm)
   Genes: PAS_chr1-1_0132

12. purine-nucleoside phosphorylase Deoxyinosine, EC 2.4.2.1, 2.4.2.4
   Phosphate + Deoxyinosine ⇌ 2-Deoxy-D-ribose 1-phosphate + Hypoxanthine  (cytoplasm)
   Genes: PAS_chr1-1_0132

13. hypoxanthine phosphoribosyltransferase Hypoxanthine, EC 2.4.2.8
   5-Phospho-alpha-D-ribose 1-diphosphate + Hypoxanthine → Diphosphate + IMP  (cytoplasm)
   Genes: PAS_chr3_0887

14. purine-nucleoside phosphorylase Inosine, EC 2.4.2.1, 2.4.2.15
   Phosphate + Inosine ⇌ Hypoxanthine + alpha-D-Ribose 1-phosphate  (cytoplasm)
   Genes: PAS_chr1-1_0132

15. purine-nucleoside phosphorylase Guanosine, EC 2.4.2.1, 2.4.2.15
   Phosphate + Guanosine ⇌ Guanine + alpha-D-Ribose 1-phosphate  (cytoplasm)
   Genes: PAS_chr1-1_0132

16. guanine deaminase, EC 3.5.4.3
   H2O + H+ + Guanine → Ammonium + Xanthine  (cytoplasm)
   Genes: PAS_chr1-4_0524

17. purine-nucleoside phosphorylase Xanthosine, EC 2.4.2.-, 2.4.2.1
   Phosphate + Xanthosine ⇌ Xanthine + alpha-D-Ribose 1-phosphate  (cytoplasm)
   Genes: PAS_chr1-1_0132

18. xanthine phosphoribosyltransferase, EC 2.4.2.22, 2.4.2.8
   5-Phospho-alpha-D-ribose 1-diphosphate + Xanthine → Diphosphate + Xanthosine 5'-phosphate  (cytoplasm)
   Genes: PAS_chr2-1_0681

19. guanine phosphoribosyltransferase, EC 2.4.2.22, 2.4.2.7, 2.4.2.8
   5-Phospho-alpha-D-ribose 1-diphosphate + Guanine → Diphosphate + GMP  (cytoplasm)
   Genes: PAS_chr3_0887

20. ATP diphosphohydrolase, EC 3.6.1.5
   2 H2O + ATP → 2 H+ + 2 Phosphate + AMP  (cytoplasm)
   Genes: PAS_chr1-1_0063

21. cytidylate kinase CMP, EC 2.7.4.14, 2.7.4.25
   ATP + CMP ⇌ ADP + CDP  (cytoplasm)

22. nucleoside-diphosphate kinase ATP:CDP, EC 2.7.4.6
   ATP + CDP ⇌ ADP + CTP  (cytoplasm)
   Genes: PAS_chr2-2_0059

23. ribonucleoside-triphosphate reductase CTP, EC 1.17.4.2
   CTP + Reduced thioredoxin → H2O + dCTP + Oxidized thioredoxin  (cytoplasm)
   Genes: PAS_chr4_0284

24. dCTP deaminase, EC 3.5.4.13
   H2O + H+ + dCTP → Ammonium + dUTP  (cytoplasm)
   Genes: PAS_chr1-1_0163

25. nucleoside-diphosphate kinase ATP:dUDP, EC 2.7.4.6
   ATP + dUDP ⇌ ADP + dUTP  (cytoplasm)
   Genes: PAS_chr2-2_0059

26. nucleoside-diphosphate kinase ATP:dCDP, EC 2.7.4.6
   ATP + dCDP ⇌ ADP + dCTP  (cytoplasm)
   Genes: PAS_chr2-2_0059

27. ribonucleoside-diphosphate reductase CDP, EC 1.17.4.1
   CDP + Reduced thioredoxin → H2O + dCDP + Oxidized thioredoxin  (cytoplasm)
   Genes: PAS_chr4_0284 or PAS_chr1-1_0282 and PAS_chr4_0197

28. cytidylate kinase dCMP, EC 2.7.4.13, 2.7.4.14, 2.7.4.25
   ATP + dCMP ⇌ ADP + dCDP  (cytoplasm)

29. deoxyadenylate kinase, EC 2.7.4.11, 2.7.4.13, 2.7.4.3
   ATP + dAMP ⇌ ADP + dADP  (cytoplasm)

30. nucleoside-diphosphate kinase ATP:dADP, EC 2.7.4.6
   ATP + dADP ⇌ ADP + dATP  (cytoplasm)
   Genes: PAS_chr2-2_0059

31. deoxycytidine deaminase, EC 3.5.4.5
   H2O + H+ + Deoxycytidine → Ammonium + Deoxyuridine  (cytoplasm)
   Genes: PAS_chr3_0726

32. dTMP kinase, EC 2.7.4.12, 2.7.4.13, 2.7.4.9
   ATP + dTMP ⇌ ADP + dTDP  (cytoplasm)
   Genes: PAS_chr3_0262

33. nucleoside-diphosphate kinase ATP:dTDP, EC 2.7.4.6
   ATP + dTDP ⇌ ADP + dTTP  (cytoplasm)
   Genes: PAS_chr2-2_0059

34. GTP diphosphohydrolase, EC 3.6.1.5
   2 H2O + GTP → 2 H+ + 2 Phosphate + GMP  (cytoplasm)
   Genes: PAS_chr1-1_0063

35. nucleoside-diphosphatase ADP, EC 3.1.3, 3.1.3.2, 3.6.1.15
   H2O + ADP → H+ + Phosphate + AMP  (cytoplasm)
   Genes: PAS_chr1-1_0063

36. nucleoside-diphosphatase GDP, EC 3.6.1.42, 3.6.1.5, 3.6.1.6
   H2O + GDP → H+ + Phosphate + GMP  (cytoplasm)
   Genes: PAS_chr1-1_0063

37. nucleoside-diphosphatase GDP, Golgi, EC 3.6.1.42, 3.6.1.5, 3.6.1.6
   H2O + GDP → Phosphate + H+ + GMP  (Golgi)
   Genes: PAS_chr4_0021

38. nucleoside-diphosphatase UDP, EC 3.1.3.2, 3.6.1.5, 3.6.1.6
   H2O + UDP → H+ + Phosphate + UMP  (cytoplasm)
   Genes: PAS_chr1-1_0063

39. 5'-nucleotidase UMP, EC 3.1.3.5
   H2O + UMP → Phosphate + Uridine  (cytoplasm)
   Genes: PAS_chr1-3_0130

40. UMP kinase, EC 2.7.4.14, 2.7.4.22, 2.7.4.4
   ATP + UMP ⇌ UDP + ADP  (cytoplasm)
   Genes: PAS_chr2-1_0543

41. nucleoside-diphosphate kinase ATP:GDP, EC 2.7.4.6
   ATP + GDP ⇌ ADP + GTP  (cytoplasm)
   Genes: PAS_chr2-2_0059

42. nucleoside-diphosphate kinase ATP:UDP, EC 2.7.4.6
   UDP + ATP ⇌ ADP + UTP  (cytoplasm)
   Genes: PAS_chr2-2_0059

43. ribonucleoside-triphosphate reductase UTP, EC 1.17.4.2
   UTP + Reduced thioredoxin → H2O + dUTP + Oxidized thioredoxin  (cytoplasm)
   Genes: PAS_chr4_0284

44. UTP diphosphohydrolase, EC 3.6.1.5
   2 H2O + UTP → 2 H+ + 2 Phosphate + UMP  (cytoplasm)
   Genes: PAS_chr1-1_0063

45. 5'-nucleotidase CMP, EC 3.1.3.5, 3.1.3.91
   H2O + CMP → Phosphate + Cytidine  (cytoplasm)
   Genes: PAS_chr1-3_0130

46. cytidine kinase GTP, EC 2.7.1.213, 2.7.1.48
   GTP + Cytidine → H+ + GDP + CMP  (cytoplasm)
   Genes: PAS_chr2-1_0770

47. ribonucleoside-diphosphate reductase ADP, EC 1.17.4.1
   ADP + Reduced thioredoxin → H2O + dADP + Oxidized thioredoxin  (cytoplasm)
   Genes: PAS_chr4_0197 and PAS_chr1-1_0282 or PAS_chr4_0284

48. ribonucleoside-diphosphate reductase, nuclear, EC 1.17.4.1
   ADP + Reduced thioredoxin → H2O + dADP + Oxidized thioredoxin  (nucleus)
   Genes: PAS_chr4_0284 or PAS_chr4_0197 and PAS_chr1-1_0282

49. ribonucleoside-diphosphate reductase GDP, EC 1.17.4.1
   GDP + Reduced thioredoxin → H2O + dGDP + Oxidized thioredoxin  (cytoplasm)
   Genes: PAS_chr4_0284 or PAS_chr1-1_0282 and PAS_chr4_0197

50. nucleoside-diphosphate kinase ATP:dGDP, EC 2.7.4.6
   ATP + dGDP ⇌ ADP + dGTP  (cytoplasm)
   Genes: PAS_chr2-2_0059

51. ribonucleoside-diphosphate reductase GDP, nuclear, EC 1.17.4.1
   Reduced thioredoxin + GDP → H2O + Oxidized thioredoxin + dGDP  (nucleus)
   Genes: PAS_chr4_0284 or PAS_chr4_0197 and PAS_chr1-1_0282

52. ribonucleoside-diphosphate reductase CDP, nuclear, EC 1.17.4.1
   Reduced thioredoxin + CDP → H2O + Oxidized thioredoxin + dCDP  (nucleus)
   Genes: PAS_chr4_0284 or PAS_chr4_0197 and PAS_chr1-1_0282

53. ribonucleoside-diphosphate reductase UDP, EC 1.17.4.1
   UDP + Reduced thioredoxin → H2O + dUDP + Oxidized thioredoxin  (cytoplasm)
   Genes: PAS_chr4_0284 or PAS_chr1-1_0282 and PAS_chr4_0197

54. uridylate kinase dUMP, EC 2.7.4.13, 2.7.4.4, 2.7.4.9
   ATP + dUMP ⇌ ADP + dUDP  (cytoplasm)
   Genes: PAS_chr2-1_0543

55. ribonucleoside-diphosphate reductase UDP, nuclear, EC 1.17.4.1
   Reduced thioredoxin + UDP → H2O + Oxidized thioredoxin + dUDP  (nucleus)
   Genes: PAS_chr4_0284 or PAS_chr4_0197 and PAS_chr1-1_0282

56. uridylate kinase dUMP, nuclear, EC 2.7.4.13, 2.7.4.4, 2.7.4.9
   ATP + dUMP ⇌ ADP + dUDP  (nucleus)
   Genes: PAS_chr2-1_0543

57. ribonucleoside-triphosphate reductase ATP, EC 1.17.4.2
   ATP + Reduced thioredoxin → H2O + dATP + Oxidized thioredoxin  (cytoplasm)
   Genes: PAS_chr4_0284

58. ribonucleoside-triphosphate reductase GTP, EC 1.17.4.2
   GTP + Reduced thioredoxin → H2O + dGTP + Oxidized thioredoxin  (cytoplasm)
   Genes: PAS_chr4_0284

59. UMP kinase, nuclear, EC 2.7.4.14, 2.7.4.22, 2.7.4.4
   ATP + UMP ⇌ ADP + UDP  (nucleus)
   Genes: PAS_chr2-1_0543

60. adentylate kinase ITP
   AMP + ITP ⇌ ADP + IDP  (cytoplasm)
   Genes: PAS_chr3_0257

61. nucleoside-diphosphate kinase ATP:IDP, EC 2.7.4.6
   ATP + IDP ⇌ ADP + ITP  (cytoplasm)
   Genes: PAS_chr2-2_0059

Subsystem: Nucleotide Salvage Pathway